YL27 (AGStecher/OMM12-Resource): firefly bioluminescence
Organism: an organism or community that the file does not name
15 reactions and 4 genes.

- H2O + CELB => 2 beta-D-Glucose in the cytosol. cellobiose glucohydrolase (EC 3.2.1.21), encoded by QQR08785_1 or QQR08886_1 or QQR10383_1 or QQR10392_1.
- H2O + CELB => 2 D-Glucose in the cytosol. cellobiose glucohydrolase (EC 3.2.1.21), encoded by QQR08785_1 or QQR08886_1 or QQR10383_1 or QQR10392_1.
- H2O + alpha-Methyl-D-glucoside <=> D-Glucose + Methanol in the cytosol. beta-glucosidase (methyl-alpha-D-glucoside) (EC 3.2.1.21), encoded by QQR08785_1 or QQR08886_1 or QQR10383_1 or QQR10392_1.
- H2O + beta-Methylglucoside <=> D-Glucose + Methanol in the cytosol. beta-glucosidase (EC 3.2.1.21), encoded by QQR08785_1 or QQR08886_1 or QQR10383_1 or QQR10392_1.
- H2O + beta-D-Glucosyl-2-coumarinate => D-Glucose + 2-Coumarinate in the cytosol. beta-D-Glucosyl-2-coumarinate glucohydrolase (EC 3.2.1.21), encoded by QQR08785_1 or QQR08886_1 or QQR10383_1 or QQR10392_1.
- H2O + D-Glucoside => D-Glucose + ROH in the cytosol. D-Glucoside glucohydrolase (EC 3.2.1.21), encoded by QQR08785_1 or QQR08886_1 or QQR10383_1 or QQR10392_1.
- H2O + Cyanoglycoside => D-Glucose + Cyanohydrin in the cytosol. Cyanoglycoside glucohydrolase (EC 3.2.1.21), encoded by QQR08785_1 or QQR08886_1 or QQR10383_1 or QQR10392_1. KEGG R04949; MetaNetX MNXR109242.
- H2O + beta-Cellobiose => 2 beta-D-Glucose in the cytosol. cellobiose glucohydrolase (EC 3.2.1.21), encoded by QQR08785_1 or QQR08886_1 or QQR10383_1 or QQR10392_1.
- H2O + alpha-Cellobiose => 2 ALPHA-D-GLUCOSE in the cytosol. cellobiose glucohydrolase (EC 3.2.1.21), encoded by QQR08785_1 or QQR08886_1 or QQR10383_1 or QQR10392_1.
- H2O + Cyanoglycoside => beta-D-Glucose + Cyanohydrin in the cytosol. Cyanoglycoside glucohydrolase (EC 3.2.1.21), encoded by QQR08785_1 or QQR08886_1 or QQR10383_1 or QQR10392_1.
- H2O + Cyanoglycoside => Cyanohydrin + ALPHA-D-GLUCOSE in the cytosol. Cyanoglycoside glucohydrolase (EC 3.2.1.21), encoded by QQR08785_1 or QQR08886_1 or QQR10383_1 or QQR10392_1.
- H2O + beta-D-Glucosyl-2-coumarinate => beta-D-Glucose + 2-Coumarinate in the cytosol. beta-D-Glucosyl-2-coumarinate glucohydrolase (EC 3.2.1.21), encoded by QQR08785_1 or QQR08886_1 or QQR10383_1 or QQR10392_1.
- H2O + beta-D-Glucosyl-2-coumarinate => 2-Coumarinate + ALPHA-D-GLUCOSE in the cytosol. beta-D-Glucosyl-2-coumarinate glucohydrolase (EC 3.2.1.21), encoded by QQR08785_1 or QQR08886_1 or QQR10383_1 or QQR10392_1.
- H2O + Cellulose => beta-D-Glucose in the cytosol. 1,4-beta-D-Glucan glucohydrolase (EC 3.2.1.21), encoded by QQR08785_1 or QQR08886_1 or QQR10383_1 or QQR10392_1.
- 499 H2O + Cellulose-e0 => 500 D-Glucose in the extracellular space. Extracellular cellulose degradation (EC 3.2.1.21), encoded by QQR08785_1 or QQR08886_1 or QQR10383_1 or QQR10392_1.

Genes: QQR08785_1, QQR08886_1, QQR10383_1, QQR10392_1